Pathway: Nitrogen metabolism - Mesorhizobium sp. NBSH29
KEGG pathway mesn00910
Organism: Mesorhizobium sp. NBSH29
Projected from a reference pathway through KEGG orthologs, so not all of it need apply to this organism.
Only part of this genome's gene assignments is listed here.
Class: Metabolism > Energy metabolism

Reactions:
  L-Glutamate <=> Ammonia. L-Glutamate + NADP+ + H2O <=> 2-Oxoglutarate + Ammonia + NADPH + H+ (R00248, EC 1.4.1.13). Catalysed by glutamate synthase (NADPH) large chain: gltB (GA830_00915).
  L-Glutamine => L-Glutamate. 2 L-Glutamate + NADP+ <=> L-Glutamine + 2-Oxoglutarate + NADPH + H+ (R00114, EC 1.4.1.13). Catalysed by glutamate synthase (NADPH) large chain: gltB.
